Pathway: Thiamine metabolism - Actinobacillus pleuropneumoniae JL03 (serotype 3)
KEGG pathway apj00730
Organism: Actinobacillus pleuropneumoniae JL03 (serotype 3) (Prokaryotes > Bacteria > other Gammaproteobacteria > Actinobacillus)
Derived from the reference map by orthology, which does not show that the pathway is active here.
Class: Metabolism > Metabolism of cofactors and vitamins

## Thiamine biosynthesis, prokaryotes, AIR (+ DXP/tyrosine) => TMP/TPP (module M00127, partly present)
1) Sulfur-carrier protein => Adenylyl-[sulfur-carrier protein]. Sulfur-carrier protein + ATP <=> Adenylyl-[sulfur-carrier protein] + Diphosphate (R07459, EC 2.7.7.73). Catalysed by sulfur carrier protein ThiS adenylyltransferase: thiF (APJL_0523).
2) Adenylyl-[sulfur-carrier protein] => Thiocarboxy-[sulfur-carrier protein]. [Enzyme]-S-sulfanylcysteine + Adenylyl-[sulfur-carrier protein] + Reduced acceptor <=> AMP + Thiocarboxy-[sulfur-carrier protein] + [Enzyme]-cysteine + Acceptor (R07461, EC 2.8.1.4). Catalysed by tRNA uracil 4-sulfurtransferase: thiI (APJL_1090).
3) New starting compound: L-Tyrosine => Iminoglycine. L-Tyrosine + S-Adenosyl-L-methionine + Reduced acceptor <=> Iminoglycine + 4-Cresol + 5'-Deoxyadenosine + L-Methionine + Acceptor (R10246, EC 4.1.99.19). Catalysed by 2-iminoacetate synthase: thiH (APJL_0527).
4) 1-Deoxy-D-xylulose 5-phosphate + Iminoglycine + Thiocarboxy-[sulfur-carrier protein] => 2-[(2R,5Z)-2-Carboxy-4-methylthiazol-5(2H)-ylidene]ethyl phosphate. 1-Deoxy-D-xylulose 5-phosphate + Iminoglycine + Thiocarboxy-[sulfur-carrier protein] <=> 2-[(2R,5Z)-2-Carboxy-4-methylthiazol-5(2H)-ylidene]ethyl phosphate + Sulfur-carrier protein + 2 H2O (R10247, EC 2.8.1.10). Catalysed by thiazole synthase: thiG2 (APJL_0526), thiG1 (APJL_0525).
5) 2-[(2R,5Z)-2-Carboxy-4-methylthiazol-5(2H)-ylidene]ethyl phosphate => 2-(2-Carboxy-4-methylthiazol-5-yl)ethyl phosphate. Reaction R09977. No gene is listed for this step.
6) New starting compound: Aminoimidazole ribotide => 4-Amino-2-methyl-5-(phosphooxymethyl)pyrimidine. Reaction R03472. No gene is listed for this step.
7) 4-Amino-2-methyl-5-(phosphooxymethyl)pyrimidine => 4-Amino-5-hydroxymethyl-2-methylpyrimidine diphosphate. Reaction R04509. No gene is listed for this step.
8) 4-Amino-5-hydroxymethyl-2-methylpyrimidine diphosphate + 2-(2-Carboxy-4-methylthiazol-5-yl)ethyl phosphate => Thiamin monophosphate. Reaction R10712. No gene is listed for this step.
9) Thiamin monophosphate => Thiamin diphosphate. ATP + Thiamin monophosphate <=> ADP + Thiamin diphosphate (R00617, EC 2.7.4.16). Catalysed by thiamine-monophosphate kinase: thiL (APJL_0203).

## Further reactions
  Thiamin monophosphate => Thiamine. Thiamin monophosphate + H2O <=> Thiamine + Orthophosphate (R02135, EC 3.1.3.1, 3.1.3.100). Catalysed by alkaline phosphatase: APJL_0747; ribosome biogenesis GTPase / thiamine phosphate phosphatase: APJL_0131.
  Thiamin diphosphate => Thiamin monophosphate. Thiamin diphosphate + H2O <=> Thiamin monophosphate + Orthophosphate (R00615, EC 3.6.1.-). Catalysed by ribosome biogenesis GTPase / thiamine phosphate phosphatase: APJL_0131.
  Thiamin diphosphate => Thiamin triphosphate. Thiamin diphosphate + ADP <=> Thiamin triphosphate + AMP (R11319, EC 2.7.4.3). Catalysed by adenylate kinase: adk (APJL_1311).
  Thiamine => 4-Amino-5-hydroxymethyl-2-methylpyrimidine + 5-(2-Hydroxyethyl)-4-methylthiazole. Thiamine + H2O <=> 4-Amino-5-hydroxymethyl-2-methylpyrimidine + 5-(2-Hydroxyethyl)-4-methylthiazole + H+ (R02133, EC 3.5.99.2). Catalysed by thiaminase (transcriptional activator TenA): APJL_0528.
  4-Amino-5-aminomethyl-2-methylpyrimidine => 4-Amino-5-hydroxymethyl-2-methylpyrimidine. 4-Amino-5-aminomethyl-2-methylpyrimidine + H2O <=> 4-Amino-5-hydroxymethyl-2-methylpyrimidine + Ammonia (R09993, EC 3.5.99.2). Catalysed by thiaminase (transcriptional activator TenA): APJL_0528.
  D-Glyceraldehyde 3-phosphate + Pyruvate => 1-Deoxy-D-xylulose 5-phosphate. Pyruvate + D-Glyceraldehyde 3-phosphate <=> 1-Deoxy-D-xylulose 5-phosphate + CO2 (R05636, EC 2.2.1.7). Catalysed by 1-deoxy-D-xylulose-5-phosphate synthase: dxs (APJL_0208).
  [Enzyme]-cysteine + L-Cysteine => [Enzyme]-S-sulfanylcysteine. [Enzyme]-cysteine + L-Cysteine <=> [Enzyme]-S-sulfanylcysteine + L-Alanine (R07460, EC 2.8.1.7). Catalysed by cysteine desulfurase: iscS (APJL_0941).
